A KEGG organism pathway
Organism: Corynebacterium pseudotuberculosis P54B96 (Prokaryotes > Bacteria > Actinomycetota > Corynebacterium)
Genes are placed on KEGG's reference pathway by orthology. The organism may not use every step.

Genes
dnaQ2 (CpP54B96_0879): DNA polymerase III subunit epsilon [K02342; EC 2.7.7.7]
dnaQ1 (CpP54B96_0161): DNA polymerase III subunit epsilon [K02342; EC 2.7.7.7]
dnaQ3 (CpP54B96_0911): DNA polymerase III subunit epsilon [K02342; EC 2.7.7.7]
polC (CpP54B96_1388): DNA polymerase III PolC [K02342; EC 2.7.7.7]
dnaE (CpP54B96_1396): DNA polymerase III subunit alpha [K02337; EC 2.7.7.7]
dnaX (CpP54B96_0149): DNA polymerase III subunit gamma/tau [K02343; EC 2.7.7.7]
dnaX (CpP54B96_0233): DNA polymerase III subunit gamma/tau [K02341; EC 2.7.7.7]
holA (CpP54B96_1599): DNA polymerase III subunit delta [K02340; EC 2.7.7.7]
dnaN (CpP54B96_0003): DNA polymerase III subunit beta [K02338; EC 2.7.7.7]
dnaB (CpP54B96_2059): Replicative DNA helicase [K02314; EC 5.6.2.3]
dnaG (CpP54B96_1534): DNA primase [K02316; EC 2.7.7.101]
CpP54B96_1644: Single-strand binding protein [K03111]
ssb1 (CpP54B96_2063): Single-strand DNA-binding protein [K03111]
CpP54B96_1516: Bifunctional RNase H/acid phosphatase [K22316; EC 3.1.26.4, 3.1.3.73]
rnhB (CpP54B96_1338): Ribonuclease HII [K03470; EC 3.1.26.4]
polA (CpP54B96_0942): DNA polymerase I [K02335; EC 2.7.7.7]
ligA (CpP54B96_0880): NAD-dependent DNA ligase LigA [K01972; EC 6.5.1.2]

This pathway is DNA replication - Corynebacterium pseudotuberculosis P54B96.
KEGG pathway cpp03030
Class: Genetic Information Processing > Replication and repair

A complex network of interacting proteins and enzymes is required for DNA replication. Generally, DNA replication follows a multistep enzymatic pathway. At the DNA replication fork, a DNA helicase (DnaB or MCM complex) precedes the DNA synthetic machinery and unwinds the duplex parental DNA in cooperation with the SSB or RPA. On the leading strand, replication occurs continuously in a 5 to 3 direction, whereas on the lagging strand, DNA replication occurs discontinuously by synthesis and joining of short Okazaki fragments. In prokaryotes, the leading strand replication apparatus consists of a DNA polymerase (pol III core), a sliding clamp (beta), and a clamp loader (gamma delta complex). The DNA primase (DnaG) is needed to form RNA primers. Normally, during replication of the lagging-strand DNA template, an RNA primer is removed either by an RNase H or by the 5 to 3 exonuclease activity of DNA pol I, and the DNA ligase joins the Okazaki fragments. In eukaryotes, three DNA polymerases (alpha, delta, and epsilon) have been identified. DNA primase forms a permanent complex with DNA polymerase alpha. PCNA and RFC function as a clamp and a clamp loader. FEN 1 and RNase H1 remove the RNA from the Okazaki fragments and DNA ligase I joins the DNA.
